Vancomycin resistance - Microbacterium sp. CGR1
KEGG pathway mim01502
Organism: Microbacterium sp. CGR1 (Prokaryotes > Bacteria > Actinomycetota > Microbacterium)
Projected from a reference pathway through KEGG orthologs, so not all of it need apply to this organism.
Class: Human Diseases > Drug resistance: antimicrobial

Vancomycin (VCM) is a glycopeptide antibiotic agent that inhibits the synthesis of peptidolgycan in the production of bacterial cell walls. It is active in most Gram-positive bacteria and acts by binding to the D-Ala-D-Ala C-terminus of pentapeptide, thus blocking the addition of subunits to the peptidoglycan backbone. The resistance to VCM was first described among enterococci in the late 1980s in Europe. Subsequently, vancomycin-resistant enteococci (VRE) have been observed in many countries. The genes encoding resistance are carried on plasmids that can tranfer themselves from cell to cell and on tranponsons that can jump from plamids to the chromosome. Up to now, at least six resistance operon types are characterized, namely VanA, VanB, VanC, VanD, VanE and VanG. The VanA and VanB operons are detected on plasmids or in the chromosome, whereas the rest are found in the chromosome. In addition, Streptomyces, which is non-pathogenic, non-glycopeptide-producing actinomycete, also shows high-level resistance to VCM. In Streptomyces, novel genes (vanK and vanJ) are characterized with no counterparts found in the resistance clusters of pathogenic bacteria. The expression of vancomycin resistance pathway is induced by the VanS-VanR two component system, and D-Ala-D-Lac or D-Ala-D-Ser dipsipeptides are formed in place of D-Ala-D-Ala dipeptide. Thus, VCM cannot bind to pentadepsipeptide[D-Lac] or pentadepsipeptide[D-Ser]. The D-Ala-D-Lac variation shows high levels of resistance to VCM, especially in VanA type, wheras the D-Ala-D-Ser variation shows low levels of resistance. The modified pepidoglycan can interact with cross-linking enzymes (PBPs), thus cell wall is successfully formed.

Interactions and regulation (reference wiring, genes placed by orthology):
- Key: -> activation, -| inhibition, => induced expression, =| repressed expression, --- binding, -+- dissociation, ..> indirect effect, -/- lost interaction, ... state change.
- Vancomycin is linked to AKG07_14440 [vanSAc] (relation type not given)
- AKG07_14440 [vanSAc] -> AKG07_14445 [vanRAc] (phosphorylation)
- AKG07_14445 [vanRAc] => AKG07_14450 [vanY]/AKG07_15150 [vanY]

Genes:
- AKG07_14440: histidine kinase [K18351; EC 2.7.13.3]
- AKG07_14445: transcriptional regulator [K18352]
- AKG07_02970: D-alanine--D-alanine ligase [K01921; EC 6.3.2.4]
- AKG07_14460: D-alanine--D-alanine ligase [K01921; EC 6.3.2.4]
- AKG07_04440: hypothetical protein [K01775; EC 5.1.1.1]
- AKG07_04445: hypothetical protein [K01775; EC 5.1.1.1]
- AKG07_14455: hypothetical protein [K01775; EC 5.1.1.1]
- AKG07_16925: alanine racemase [K01775; EC 5.1.1.1]
- AKG07_06165: UDP-N-acetylmuramoylalanyl-D-glutamate--2,6-diaminopimelate ligase [K01929; EC 6.3.2.10]
- AKG07_06160: phospho-N-acetylmuramoyl-pentapeptide-transferase [K01000; EC 2.7.8.13]
- AKG07_06145: UDP-diphospho-muramoylpentapeptide beta-N-acetylglucosaminyltransferase [K02563; EC 2.4.1.227]
- AKG07_14450: hypothetical protein [K07260; EC 3.4.17.14]
- AKG07_15150: peptidase M15 [K07260; EC 3.4.17.14]
- AKG07_01770: hypothetical protein [K18353]
